One subsystem of KBase model GCF_000236685.1, a genome-scale metabolic model of Sphaerochaeta pleomorpha str. Grapes: 12 reactions and 18 genes.
The model file names no subsystems; reactions are grouped by the subsystem or pathway that their identifiers have in BiGG, VMH, KEGG or MetaCyc, so a group may be only a fragment of its pathway.

1. N-Acetylneuraminate pyruvate-lyase (N-acetyl-D-mannosamine-forming), EC 2.7.1.59, 4.1.3.3, 4.2.1.66
   Neu5Ac <-> Pyruvate + N-Acetyl-D-mannosamine  (cytosol)
   Genes: SPIGRAPES_RS06540 and SPIGRAPES_RS07535

2. N-acetyl-D-glucosamine 2-epimerase, EC 2.7.1.59, 5.1.3.8
   N-Acetyl-D-glucosamine <-> N-Acetyl-D-mannosamine  (cytosol)
   Genes: SPIGRAPES_RS07525

3. UDP-N-acetyl-D-glucosamine 2-epimerase, EC 3.2.1.183, 5.1.3.14
   H2O + UDP-N-acetylglucosamine -> UDP + N-Acetyl-D-mannosamine  (cytosol)
   Genes: SPIGRAPES_RS08175

4. UDP-N-acetyl-D-glucosamine 4-epimerase, EC 5.1.3.2, 5.1.3.7
   UDP-N-acetylglucosamine <-> UDP-N-acetyl-D-galactosamine  (cytosol)
   Genes: SPIGRAPES_RS15095

5. N-Acetyl-D-glucosamine-6-phosphate amidohydrolase, EC 3.5.1.25
   H2O + N-Acetyl-D-glucosamine 6-phosphate <-> Acetate + D-Glucosamine phosphate  (cytosol)
   Genes: SPIGRAPES_RS04475 and SPIGRAPES_RS09640 and SPIGRAPES_RS12170

6. D-glucosamine-6-phosphate aminohydrolase (ketol isomerizing), EC 3.5.99.6
   H2O + D-Glucosamine phosphate -> NH3 + D-fructose-6-phosphate  (cytosol)
   Genes: SPIGRAPES_RS04470 and SPIGRAPES_RS05685 and SPIGRAPES_RS12715

7. D-Glucosamine 1-phosphate 1,6-phosphomutase, EC 5.4.2.10
   D-Glucosamine1-phosphate <-> D-Glucosamine phosphate  (cytosol)
   Genes: SPIGRAPES_RS02385 and SPIGRAPES_RS13755

8. UDP-N-acetyl-D-glucosamine 2-epimerase, EC 5.1.3.14
   UDP-N-acetylglucosamine <-> UDP-N-acetyl-D-mannosamine  (cytosol)
   Genes: SPIGRAPES_RS08175

9. UDP-N-acetylmuramate:NADP+ oxidoreductase, EC 1.1.1.158, 1.3.1.98
   NADP + UDP-MurNAc <-> NADPH + H+ + UDP-N-acetylglucosamine enolpyruvate  (cytosol)
   Genes: SPIGRAPES_RS00535

10. Phosphoenolpyruvate:UDP-N-acetyl-D-glucosamine 1-carboxyvinyl-transferase, EC 2.5.1.7
   UDP-N-acetylglucosamine + Phosphoenolpyruvate <-> Phosphate + UDP-N-acetylglucosamine enolpyruvate  (cytosol)
   Genes: SPIGRAPES_RS09475

11. chitobiose N-acetylglucosaminohydrolase, EC 3.2.1.52
   H2O + Chitobiose -> 2 N-Acetyl-D-glucosamine  (cytosol)
   Genes: SPIGRAPES_RS04705 and SPIGRAPES_RS03300 and SPIGRAPES_RS16140

12. N-Acetyl-D-glucosamine 1-phosphate 1,6-phosphomutase, EC 5.4.2.3
   N-Acetyl-D-glucosamine 6-phosphate -> N-Acetyl-D-glucosamine1-phosphate  (cytosol)

Genes: SPIGRAPES_RS06540, SPIGRAPES_RS07535, SPIGRAPES_RS08175, SPIGRAPES_RS15095, SPIGRAPES_RS04475, SPIGRAPES_RS09640, SPIGRAPES_RS12170, SPIGRAPES_RS04470, SPIGRAPES_RS05685, SPIGRAPES_RS12715, SPIGRAPES_RS00535, SPIGRAPES_RS09475, SPIGRAPES_RS04705, SPIGRAPES_RS03300, SPIGRAPES_RS16140, SPIGRAPES_RS07525, SPIGRAPES_RS02385, SPIGRAPES_RS13755

Subsystem: Amino sugar and nucleotide sugar metabolism